Propanoate metabolism in Salmonella enterica subsp enterica serovar Montevideo str 609460
Subsystem of AGORA2 Salmonella enterica subsp enterica serovar Montevideo str 609460, a genome-scale metabolic model of Salmonella enterica subsp enterica serovar Montevideo str 609460, version 2.01. It holds 16 reactions and 37 genes.

reaction | equation | compartment | EC | gene rule | PMID
12PPDSDH: S Propane 1 2 diol dehydratase | (S)-propane-1,2-diol → H2O + Propanal | cytosol | 4.2.1.28 | (SEEM460_RS28340 or WP_001256884.1) or (SEEM460_RS28350 or WP_001090597.1) or (SEEM460_RS28345 or WP_000405048.1) | -
2HBO: 2-Hydroxybutyrate:NAD+ Oxidoreductase | 2-Hydroxybutyrate + NAD+ ⇌ 2-Oxobutanoate + H+ + NADH | cytosol | 1.1.1.27 | SEEM460_RS44110 | -
OBTFL: 2-Oxobutanoate formate lyase | 2-Oxobutanoate + CoA → Formate + Propanoyl-CoA | cytosol | 2.3.1.54 | (SEEM460_RS34845 or SEEM460_RS25490 or SEEM460_RS26405) or SEEM460_RS26405 | -
MCITS: 2-Methylcitrate Synthase | H2O + Oxaloacetate + Propanoyl-CoA → 2-methylcitrate(3-) + CoA + H+ | cytosol | 2.3.3.5 | (WP_001285878.1 or SEEM460_RS31900) or SEEM460_RS37980 | -
MCITD: 2-methylcitrate dehydratase | 2-methylcitrate(3-) → (Z)-but-2-ene-1,2,3-tricarboxylate + H2O | cytosol | 4.2.1.79 | WP_000107081.1 or SEEM460_RS31895 | -
MICITD: 2-methylisocitrate dehydratase | (Z)-but-2-ene-1,2,3-tricarboxylate + H2O → (2S,3R)-3-hydroxybutane-1,2,3-tricarboxylate | cytosol | 4.2.1.99 | - | -
MCITL2: methylisocitrate lyase | (2S,3R)-3-hydroxybutane-1,2,3-tricarboxylate ⇌ Pyruvate + Succinate | cytosol | 4.1.3.30 | SEEM460_RS31905 or WP_000052223.1 | -
MALCOAPYRCT: Malonyl CoA pyruvate carboxytransferase | Malonyl-CoA + Pyruvate ⇌ Acetyl-CoA + Oxaloacetate | cytosol | - | SEEM460_RS40465 | -
PYRCT: S 2 Methyl 3 oxopropanoyl CoA pyruvate carboxyltransferase | (S)-methylmalonyl-CoA(5-) + Pyruvate ⇌ Oxaloacetate + Propanoyl-CoA | cytosol | - | SEEM460_RS40465 | -
PTA2: Phosphate acetyltransferase | phosphate + Propanoyl-CoA → CoA + Propanoyl phosphate | cytosol | 2.3.1.8 | WP_000582934.1 or SEEM460_RS26495 or WP_000086692.1 | -
PPAKr: Propionate kinase | ADP + Propanoyl phosphate ⇌ ATP + Propionate | cytosol | 2.7.2.1 | (WP_000120646.1 or SEEM460_RS26410 or SEEM460_RS26490 or WP_000095689.1) or (SEEM460_RS26410 or WP_001001855.1) or SEEM460_RS36985 or (WP_001001855.1 or SEEM460_RS26410) | -
ACCOAL: Acetate Coenzyme A Ligase (ADP-Forming) | ATP + CoA + Propionate → ADP + phosphate + Propanoyl-CoA | cytosol | 6.2.1.13 | (WP_000010208.1 or SEEM460_RS31890) and (SEEM460_RS41400 or WP_000083873.1) | -
ACS2: Acetyl Coenzyme A Synthase (Propionate) | ATP + CoA + Propionate → AMP + Propanoyl-CoA + Diphosphate | cytosol | 6.2.1.17 | WP_000010208.1 or SEEM460_RS31890 | -
3HPPD: 3-Hydroxypropionate Dehydrogenase | 3-hydroxypropionate + NAD+ ⇌ H+ + 3-oxopropanoate + NADH | cytosol | 1.1.1.59 | SEEM460_RS29265 | -
MMSAD5: 3-Oxopropanoate:NADP+ oxidoreductase (decarboxylating, CoA-acetylating) | CoA + 3-oxopropanoate + NADP+ ⇌ H+ + Malonyl-CoA + NADPH | cytosol | - | SEEM460_RS39715 or WP_000799940.1 or WP_001289142.1 | -
AACOAT: Acetoacetyl Coenzyme A:Acetate Coa-Transferase | Acetoacetate + ATP + CoA → Acetoacetyl-CoA + AMP + Diphosphate | cytosol | 6.2.1.16 | (WP_000758418.1 or SEEM460_RS30170) and unknown gene | -